AGORA2 Escherichia coli 2741950: Fatty acid synthesis
Organism: Escherichia coli 2741950
132 reactions and 15 genes.

1. 2-methylpropionyl-ACPmalonyl-[acyl-carrier-protein] C-acyltransferase (decarboxylating), EC 2.3.1.41
   2-methylpropionyl-ACP,isobutyryl-ACP + H+ + Malonyl-[acyl-carrier protein] → 4-methyl-3-oxo-pentanoyl-ACP + acyl carrier protein + CO2  (cytosol)
   Genes: EC2741950_RS07470 and EC2741950_RS07490
   MetaNetX MNXR47568

2. 4-methyl-3-oxo-pentanoyl-ACPNADP+ oxidoreductase, EC 1.1.1.100
   4-methyl-3-oxo-pentanoyl-ACP + H+ + NADPH ⇌ 4-methyl-3-hydroxy-pentanoyl-ACP + NADP+  (cytosol)
   Genes: EC2741950_RS07480 or EC2741950_RS24395 or EC2741950_RS25620
   MetaNetX MNXR27684

3. 3-methylbutanoyl-ACPmalonyl-[acyl-carrier-protein] C-acyltransferase (decarboxylating), EC 2.3.1.41
   3-methylbutanoyl-ACP,isovaleryl-ACP + H+ + Malonyl-[acyl-carrier protein] → 5-methyl-3-oxo-hexanoyl-ACP + acyl carrier protein + CO2  (cytosol)
   Genes: EC2741950_RS07490 and EC2741950_RS07470
   MetaNetX MNXR47561

4. 5-methyl-3-oxo-hexanoyl-ACPNADP+ oxidoreductase, EC 1.1.1.100
   5-methyl-3-oxo-hexanoyl-ACP + H+ + NADPH ⇌ 5-methyl-3-hydroxy-hexanoyl-ACP + NADP+  (cytosol)
   Genes: EC2741950_RS25620 or EC2741950_RS07480 or EC2741950_RS24395
   MetaNetX MNXR27659

5. 5-methyl-3-hydroxy-hexanoyl-ACP hydro-lyase, EC 4.2.1.59
   5-methyl-3-hydroxy-hexanoyl-ACP → 5-methyl-trans-hex-2-enoyl-ACP + H2O  (cytosol)
   MetaNetX MNXR27660

6. 5-methyl-trans-hex-2-enoyl-ACPNAD+ oxidoreductase (A-specific), EC 1.3.1.9
   5-methyl-trans-hex-2-enoyl-ACP + H+ + NADH → 5-methyl-hexanoyl-ACP + NAD+  (cytosol)
   Genes: EC2741950_RS08820
   MetaNetX MNXR27713

7. 5-methyl-hexanoyl-ACPmalonyl-[acyl-carrier-protein] C-acyltransferase (decarboxylating), EC 2.3.1.41
   5-methyl-hexanoyl-ACP + H+ + Malonyl-[acyl-carrier protein] → 7-methyl-3-oxo-octanoyl-ACP + acyl carrier protein + CO2  (cytosol)
   Genes: EC2741950_RS07490 and EC2741950_RS07470
   MetaNetX MNXR47562

8. 7-methyl-3-oxo-octanoyl-ACPNADP+ oxidoreductase, EC 1.1.1.100
   7-methyl-3-oxo-octanoyl-ACP + H+ + NADPH ⇌ 7-methyl-3-hydroxy-octanoyl-ACP + NADP+  (cytosol)
   Genes: EC2741950_RS25620 or EC2741950_RS07480 or EC2741950_RS24395
   MetaNetX MNXR27663

9. 7-methyl-3-hydroxy-octanoyl-ACP hydro-lyase, EC 4.2.1.59
   7-methyl-3-hydroxy-octanoyl-ACP → 7-methyl-trans-oct-2-enoyl-ACP + H2O  (cytosol)
   MetaNetX MNXR27664

10. 7-methyl-trans-oct-2-enoyl-ACPNAD+ oxidoreductase (A-specific), EC 1.3.1.9
   7-methyl-trans-oct-2-enoyl-ACP + H+ + NADH → 7-methyl-octanoyl-ACP + NAD+  (cytosol)
   Genes: EC2741950_RS08820
   MetaNetX MNXR27714

11. 7-methyl-octanoyl-ACPmalonyl-[acyl-carrier-protein] C-acyltransferase (decarboxylating), EC 2.3.1.41
   7-methyl-octanoyl-ACP + H+ + Malonyl-[acyl-carrier protein] → 9-methyl-3-oxo-decanoyl-ACP + acyl carrier protein + CO2  (cytosol)
   Genes: EC2741950_RS07470 and EC2741950_RS07490
   MetaNetX MNXR47563

12. 9-methyl-3-oxo-decanoyl-ACPNADP+ oxidoreductase, EC 1.1.1.100
   9-methyl-3-oxo-decanoyl-ACP + H+ + NADPH ⇌ 9-methyl-3-hydroxy-decanoyl-ACP + NADP+  (cytosol)
   Genes: EC2741950_RS25620 or EC2741950_RS24395 or EC2741950_RS07480
   MetaNetX MNXR27667

13. 9-methyl-3-hydroxy-decanoyl-ACP hydro-lyase, EC 4.2.1.59
   9-methyl-3-hydroxy-decanoyl-ACP → 9-methyl-trans-dec-2-enoyl-ACP + H2O  (cytosol)
   MetaNetX MNXR27668

14. 9-methyl-trans-dec-2-enoyl-ACPNAD+ oxidoreductase (A-specific), EC 1.3.1.9
   9-methyl-trans-dec-2-enoyl-ACP + H+ + NADH → 9-methyl-decanoyl-ACP + NAD+  (cytosol)
   Genes: EC2741950_RS08820
   MetaNetX MNXR27715

15. 9-methyl-decanoyl-ACPmalonyl-[acyl-carrier-protein] C-acyltransferase (decarboxylating), EC 2.3.1.41
   9-methyl-decanoyl-ACP + H+ + Malonyl-[acyl-carrier protein] → 11-methyl-3-oxo-dodecanoyl-ACP + acyl carrier protein + CO2  (cytosol)
   Genes: EC2741950_RS07470 and EC2741950_RS07490
   MetaNetX MNXR47564

16. 11-methyl-3-oxo-dodecanoyl-ACPNADP+ oxidoreductase, EC 1.1.1.100
   11-methyl-3-oxo-dodecanoyl-ACP + H+ + NADPH ⇌ 11-methyl-3-hydroxy-dodecanoyl-ACP + NADP+  (cytosol)
   Genes: EC2741950_RS24395 or EC2741950_RS07480 or EC2741950_RS25620
   MetaNetX MNXR27671

17. 11-methyl-3-hydroxy-dodecanoyl-ACP hydro-lyase, EC 4.2.1.59
   11-methyl-3-hydroxy-dodecanoyl-ACP → 11-methyl-trans-dodec-2-enoyl-ACP + H2O  (cytosol)
   MetaNetX MNXR27672

18. 11-methyl-trans-dodec-2-enoyl-ACPNAD+ oxidoreductase (A-specific), EC 1.3.1.9
   11-methyl-trans-dodec-2-enoyl-ACP + H+ + NADH → 11-methyl-dodecanoyl-ACP + NAD+  (cytosol)
   Genes: EC2741950_RS08820
   MetaNetX MNXR27716

19. 11-methyl-dodecanoyl-ACPmalonyl-[acyl-carrier-protein] C-acyltransferase (decarboxylating), EC 2.3.1.41
   11-methyl-dodecanoyl-ACP + H+ + Malonyl-[acyl-carrier protein] → 13-methyl-3-oxo-tetra-decanoyl-ACP + acyl carrier protein + CO2  (cytosol)
   Genes: EC2741950_RS07490 and EC2741950_RS07470
   MetaNetX MNXR47565

20. 13-methyl-3-oxo-tetra-decanoyl-ACPNADP+ oxidoreductase, EC 1.1.1.100
   13-methyl-3-oxo-tetra-decanoyl-ACP + H+ + NADPH ⇌ 13-methyl-3-hydroxy-tetra-decanoyl-ACP + NADP+  (cytosol)
   Genes: EC2741950_RS24395 or EC2741950_RS07480 or EC2741950_RS25620
   MetaNetX MNXR27675

21. 13-methyl-3-hydroxy-tetra-decanoyl-ACP hydro-lyase, EC 4.2.1.59
   13-methyl-3-hydroxy-tetra-decanoyl-ACP → 13-methyl-trans-tetra-dec-2-enoyl-ACP + H2O  (cytosol)
   MetaNetX MNXR27676

22. 13-methyl-trans-tetra-dec-2-enoyl-ACPNAD+ oxidoreductase (A-specific), EC 1.3.1.9
   13-methyl-trans-tetra-dec-2-enoyl-ACP + H+ + NADH → 13-methyl-tetra-decanoyl-ACP + NAD+  (cytosol)
   Genes: EC2741950_RS08820
   MetaNetX MNXR27717

23. 13-methyl-tetra-decanoyl-ACPmalonyl-[acyl-carrier-protein] C-acyltransferase (decarboxylating), EC 2.3.1.41
   13-methyl-tetra-decanoyl-ACP + H+ + Malonyl-[acyl-carrier protein] → 15-methyl-3-oxo-hexa-decanoyl-ACP + acyl carrier protein + CO2  (cytosol)
   Genes: EC2741950_RS07490 and EC2741950_RS07470
   MetaNetX MNXR47566

24. 15-methyl-3-oxo-hexa-decanoyl-ACPNADP+ oxidoreductase, EC 1.1.1.100
   15-methyl-3-oxo-hexa-decanoyl-ACP + H+ + NADPH ⇌ 15-methyl-3-hydroxy-hexa-decanoyl-ACP + NADP+  (cytosol)
   Genes: EC2741950_RS07480 or EC2741950_RS24395 or EC2741950_RS25620
   MetaNetX MNXR27679

25. 15-methyl-3-hydroxy-hexa-decanoyl-ACP hydro-lyase, EC 4.2.1.59
   15-methyl-3-hydroxy-hexa-decanoyl-ACP → 15-methyl-trans-hexa-dec-2-enoyl-ACP + H2O  (cytosol)
   MetaNetX MNXR27680

26. 15-methyl-trans-hexa-dec-2-enoyl-ACPNAD+ oxidoreductase (A-specific), EC 1.3.1.9
   15-methyl-trans-hexa-dec-2-enoyl-ACP + H+ + NADH → 15-methyl-hexa-decanoyl-ACP + NAD+  (cytosol)
   Genes: EC2741950_RS08820
   MetaNetX MNXR27718

27. 4-methyl-3-oxo-hexanoyl-ACPmalonyl-[acyl-carrier-protein] C-acyltransferase (decarboxylating), EC 2.3.1.41
   2-methylbutanoyl-ACP,2-methylbutyryl-ACP + H+ + Malonyl-[acyl-carrier protein] → 4-methyl-3-oxo-hexanoyl-ACP + acyl carrier protein + CO2  (cytosol)
   Genes: EC2741950_RS07490 and EC2741950_RS07470
   MetaNetX MNXR47554

28. 4-methyl-3-oxo-hexanoyl-ACPNADP+ oxidoreductase, EC 1.1.1.100
   4-methyl-3-oxo-hexanoyl-ACP + H+ + NADPH ⇌ 4-methyl-3-hydroxy-hexanoyl-ACP + NADP+  (cytosol)
   Genes: EC2741950_RS25620 or EC2741950_RS07480 or EC2741950_RS24395
   MetaNetX MNXR27634

29. 4-methyl-3-hydroxy-hexanoyl-ACP hydro-lyase, EC 4.2.1.59
   4-methyl-3-hydroxy-hexanoyl-ACP → 4-methyl-trans-hex-2-enoyl-ACP + H2O  (cytosol)
   MetaNetX MNXR27635

30. 4-methyl-trans-hex-2-enoyl-ACPNAD+ oxidoreductase (A-specific), EC 1.3.1.9
   4-methyl-trans-hex-2-enoyl-ACP + H+ + NADH → 4-methyl-hexanoyl-ACP + NAD+  (cytosol)
   Genes: EC2741950_RS08820
   MetaNetX MNXR27707

31. 4-methyl-hexanoyl-ACPmalonyl-[acyl-carrier-protein] C-acyltransferase (decarboxylating), EC 2.3.1.41
   4-methyl-hexanoyl-ACP + H+ + Malonyl-[acyl-carrier protein] → 6-methyl-3-oxo-octanoyl-ACP + acyl carrier protein + CO2  (cytosol)
   Genes: EC2741950_RS07490 and EC2741950_RS07470
   MetaNetX MNXR47555

32. 6-methyl-3-oxo-octanoyl-ACPNADP+ oxidoreductase, EC 1.1.1.100
   6-methyl-3-oxo-octanoyl-ACP + H+ + NADPH ⇌ 6-methyl-3-hydroxy-octanoyl-ACP + NADP+  (cytosol)
   Genes: EC2741950_RS25620 or EC2741950_RS07480 or EC2741950_RS24395
   MetaNetX MNXR27638

33. 6-methyl-3-hydroxy-octanoyl-ACP hydro-lyase, EC 4.2.1.59
   6-methyl-3-hydroxy-octanoyl-ACP → 6-methyl-trans-oct-2-enoyl-ACP + H2O  (cytosol)
   MetaNetX MNXR27639

34. 6-methyl-trans-oct-2-enoyl-ACPNAD+ oxidoreductase (A-specific), EC 1.3.1.9
   6-methyl-trans-oct-2-enoyl-ACP + H+ + NADH → 6-methyl-octanoyl-ACP + NAD+  (cytosol)
   Genes: EC2741950_RS08820
   MetaNetX MNXR27708

35. 6-methyl-octanoyl-ACPmalonyl-[acyl-carrier-protein] C-acyltransferase (decarboxylating), EC 2.3.1.41
   6-methyl-octanoyl-ACP + H+ + Malonyl-[acyl-carrier protein] → 8-methyl-3-oxo-decanoyl-ACP + acyl carrier protein + CO2  (cytosol)
   Genes: EC2741950_RS07470 and EC2741950_RS07490
   MetaNetX MNXR47556

36. 8-methyl-3-oxo-decanoyl-ACPNADP+ oxidoreductase, EC 1.1.1.100
   8-methyl-3-oxo-decanoyl-ACP + H+ + NADPH ⇌ 8-methyl-3-hydroxy-decanoyl-ACP + NADP+  (cytosol)
   Genes: EC2741950_RS25620 or EC2741950_RS24395 or EC2741950_RS07480
   MetaNetX MNXR27642

37. 8-methyl-3-hydroxy-decanoyl-ACP hydro-lyase, EC 4.2.1.59
   8-methyl-3-hydroxy-decanoyl-ACP → 8-methyl-trans-dec-2-enoyl-ACP + H2O  (cytosol)
   MetaNetX MNXR27643

38. 8-methyl-trans-dec-2-enoyl-ACPNAD+ oxidoreductase (A-specific), EC 1.3.1.9
   8-methyl-trans-dec-2-enoyl-ACP + H+ + NADH → 8-methyl-decanoyl-ACP + NAD+  (cytosol)
   Genes: EC2741950_RS08820
   MetaNetX MNXR27709

39. 8-methyl-decanoyl-ACPmalonyl-[acyl-carrier-protein] C-acyltransferase (decarboxylating), EC 2.3.1.41
   8-methyl-decanoyl-ACP + H+ + Malonyl-[acyl-carrier protein] → 10-methyl-3-oxo-dodecanoyl-ACP + acyl carrier protein + CO2  (cytosol)
   Genes: EC2741950_RS07470 and EC2741950_RS07490
   MetaNetX MNXR47557

40. 10-methyl-3-oxo-dodecanoyl-ACPNADP+ oxidoreductase, EC 1.1.1.100
   10-methyl-3-oxo-dodecanoyl-ACP + H+ + NADPH ⇌ 10-methyl-3-hydroxy-dodecanoyl-ACP + NADP+  (cytosol)
   Genes: EC2741950_RS24395 or EC2741950_RS07480 or EC2741950_RS25620
   MetaNetX MNXR27646

41. 10-methyl-3-hydroxy-dodecanoyl-ACP hydro-lyase, EC 4.2.1.59
   10-methyl-3-hydroxy-dodecanoyl-ACP → 10-methyl-trans-dodec-2-enoyl-ACP + H2O  (cytosol)
   MetaNetX MNXR27647

42. 10-methyl-trans-dodec-2-enoyl-ACPNAD+ oxidoreductase (A-specific), EC 1.3.1.9
   10-methyl-trans-dodec-2-enoyl-ACP + H+ + NADH → 10-methyl-dodecanoyl-ACP + NAD+  (cytosol)
   Genes: EC2741950_RS08820
   MetaNetX MNXR27710

43. 10-methyl-dodecanoyl-ACPmalonyl-[acyl-carrier-protein] C-acyltransferase (decarboxylating), EC 2.3.1.41
   10-methyl-dodecanoyl-ACP + H+ + Malonyl-[acyl-carrier protein] → 12-methyl-3-oxo-tetra-decanoyl-ACP + acyl carrier protein + CO2  (cytosol)
   Genes: EC2741950_RS07470 and EC2741950_RS07490
   MetaNetX MNXR47558

44. 12-methyl-3-oxo-tetra-decanoyl-ACPNADP+ oxidoreductase, EC 1.1.1.100
   12-methyl-3-oxo-tetra-decanoyl-ACP + H+ + NADPH ⇌ 12-methyl-3-hydroxy-tetra-decanoyl-ACP + NADP+  (cytosol)
   Genes: EC2741950_RS25620 or EC2741950_RS24395 or EC2741950_RS07480
   MetaNetX MNXR27650

45. 12-methyl-3-hydroxy-tetra-decanoyl-ACP hydro-lyase, EC 4.2.1.59
   12-methyl-3-hydroxy-tetra-decanoyl-ACP → 12-methyl-trans-tetra-dec-2-enoyl-ACP + H2O  (cytosol)
   MetaNetX MNXR27651

46. 12-methyl-trans-tetra-dec-2-enoyl-ACPNAD+ oxidoreductase (A-specific), EC 1.3.1.9
   12-methyl-trans-tetra-dec-2-enoyl-ACP + H+ + NADH → 12-methyl-tetra-decanoyl-ACP + NAD+  (cytosol)
   Genes: EC2741950_RS08820
   MetaNetX MNXR27711

47. 12-methyl-tetra-decanoyl-ACPmalonyl-[acyl-carrier-protein] C-acyltransferase (decarboxylating), EC 2.3.1.41
   12-methyl-tetra-decanoyl-ACP + H+ + Malonyl-[acyl-carrier protein] → 14-methyl-3-oxo-hexa-decanoyl-ACP + acyl carrier protein + CO2  (cytosol)
   Genes: EC2741950_RS07490 and EC2741950_RS07470
   MetaNetX MNXR47559

48. 14-methyl-3-oxo-hexa-decanoyl-ACPNADP+ oxidoreductase, EC 1.1.1.100
   14-methyl-3-oxo-hexa-decanoyl-ACP + H+ + NADPH ⇌ 14-methyl-3-hydroxy-hexa-decanoyl-ACP + NADP+  (cytosol)
   Genes: EC2741950_RS24395 or EC2741950_RS07480 or EC2741950_RS25620
   MetaNetX MNXR27654

49. 14-methyl-3-hydroxy-hexa-decanoyl-ACP hydro-lyase, EC 4.2.1.59
   14-methyl-3-hydroxy-hexa-decanoyl-ACP → 14-methyl-trans-hexa-dec-2-enoyl-ACP + H2O  (cytosol)
   MetaNetX MNXR27655

50. 14-methyl-trans-hexa-dec-2-enoyl-ACPNAD+ oxidoreductase (A-specific), EC 1.3.1.9
   14-methyl-trans-hexa-dec-2-enoyl-ACP + H+ + NADH → 14-methyl-hexa-decanoyl-ACP + NAD+  (cytosol)
   Genes: EC2741950_RS08820
   MetaNetX MNXR27712

51. 10-methyl-trans-undec-2-enoyl-ACPNAD+ oxidoreductase (A-specific), EC 1.3.1.9
   10-methyl-trans-undec-2-enoyl-ACP + H+ + NADH → 10-methyl-undecanoyl-ACP + NAD+  (cytosol)
   Genes: EC2741950_RS08820
   MetaNetX MNXR27722

52. 10-methyl-undecanoyl-ACPmalonyl-[acyl-carrier-protein] C-acyltransferase (decarboxylating), EC 2.3.1.41
   10-methyl-undecanoyl-ACP + H+ + Malonyl-[acyl-carrier protein] → 12-methyl-3-oxo-tridecanoyl-ACP + acyl carrier protein + CO2  (cytosol)
   Genes: EC2741950_RS07490 and EC2741950_RS07470
   MetaNetX MNXR47572

53. 12-methyl-3-oxo-tridecanoyl-ACPNADP+ oxidoreductase, EC 1.1.1.100
   12-methyl-3-oxo-tridecanoyl-ACP + H+ + NADPH ⇌ 12-methyl-3-hydroxy-tridecanoyl-ACP + NADP+  (cytosol)
   Genes: EC2741950_RS07480 or EC2741950_RS24395 or EC2741950_RS25620
   MetaNetX MNXR27700

54. 12-methyl-trans-tridec-2-enoyl-ACPNAD+ oxidoreductase (A-specific), EC 1.3.1.9
   12-methyl-trans-tridec-2-enoyl-ACP + H+ + NADH → 12-methyl-tridecanoyl-ACP + NAD+  (cytosol)
   Genes: EC2741950_RS08820
   MetaNetX MNXR27723

55. 12-methyl-tridecanoyl-ACPmalonyl-[acyl-carrier-protein] C-acyltransferase (decarboxylating), EC 2.3.1.41
   12-methyl-tridecanoyl-ACP + H+ + Malonyl-[acyl-carrier protein] → 14-methyl-3-oxo-pentadecanoyl-ACP + acyl carrier protein + CO2  (cytosol)
   Genes: EC2741950_RS07490 and EC2741950_RS07470
   MetaNetX MNXR47573

56. 14-methyl-3-oxo-pentadecanoyl-ACPNADP+ oxidoreductase, EC 1.1.1.100
   14-methyl-3-oxo-pentadecanoyl-ACP + H+ + NADPH ⇌ 14-methyl-3-hydroxy-pentadecanoyl-ACP + NADP+  (cytosol)
   Genes: EC2741950_RS25620 or EC2741950_RS07480 or EC2741950_RS24395
   MetaNetX MNXR27704

57. 14-methyl-trans-pentadec-2-enoyl-ACPNAD+ oxidoreductase (A-specific), EC 1.3.1.9
   14-methyl-trans-pentadec-2-enoyl-ACP + H+ + NADH → 14-methyl-pentadecanoyl-ACP + NAD+  (cytosol)
   Genes: EC2741950_RS08820
   MetaNetX MNXR27724

58. 4-methyl-trans-pent-2-enoyl-ACPNAD+ oxidoreductase (A-specific), EC 1.3.1.9
   4-methyl-trans-pent-2-enoyl-ACP + H+ + NADH → 4-methyl-pentanoyl-ACP + NAD+  (cytosol)
   Genes: EC2741950_RS08820
   MetaNetX MNXR27719

59. 4-methyl-pentanoyl-ACPmalonyl-[acyl-carrier-protein] C-acyltransferase (decarboxylating), EC 2.3.1.41
   4-methyl-pentanoyl-ACP + H+ + Malonyl-[acyl-carrier protein] → 6-methyl-3-oxo-heptanoyl-ACP + acyl carrier protein + CO2  (cytosol)
   Genes: EC2741950_RS07470 and EC2741950_RS07490
   MetaNetX MNXR47569

60. 6-methyl-3-oxo-heptanoyl-ACPNADP+ oxidoreductase, EC 1.1.1.100
   6-methyl-3-oxo-heptanoyl-ACP + H+ + NADPH ⇌ 6-methyl-3-hydroxy-heptanoyl-ACP + NADP+  (cytosol)
   Genes: EC2741950_RS25620 or EC2741950_RS07480 or EC2741950_RS24395
   MetaNetX MNXR27688

61. 6-methyl-trans-hept-2-enoyl-ACPNAD+ oxidoreductase (A-specific), EC 1.3.1.9
   6-methyl-trans-hept-2-enoyl-ACP + H+ + NADH → 6-methyl-heptanoyl-ACP + NAD+  (cytosol)
   Genes: EC2741950_RS08820
   MetaNetX MNXR27720

62. 6-methyl-heptanoyl-ACPmalonyl-[acyl-carrier-protein] C-acyltransferase (decarboxylating), EC 2.3.1.41
   6-methyl-heptanoyl-ACP + H+ + Malonyl-[acyl-carrier protein] → 8-methyl-3-oxo-nonanoyl-ACP + acyl carrier protein + CO2  (cytosol)
   Genes: EC2741950_RS07470 and EC2741950_RS07490
   MetaNetX MNXR47570

63. 8-methyl-3-oxo-nonanoyl-ACPNADP+ oxidoreductase, EC 1.1.1.100
   8-methyl-3-oxo-nonanoyl-ACP + H+ + NADPH ⇌ 8-methyl-3-hydroxy-nonanoyl-ACP + NADP+  (cytosol)
   Genes: EC2741950_RS07480 or EC2741950_RS24395 or EC2741950_RS25620
   MetaNetX MNXR27692

64. 8-methyl-trans-non-2-enoyl-ACPNAD+ oxidoreductase (A-specific), EC 1.3.1.9
   8-methyl-trans-non-2-enoyl-ACP + H+ + NADH → 8-methyl-nonanoyl-ACP + NAD+  (cytosol)
   Genes: EC2741950_RS08820
   MetaNetX MNXR27721

65. 8-methyl-nonanoyl-ACPmalonyl-[acyl-carrier-protein] C-acyltransferase (decarboxylating), EC 2.3.1.41
   8-methyl-nonanoyl-ACP + H+ + Malonyl-[acyl-carrier protein] → 10-methyl-3-oxo-undecanoyl-ACP + acyl carrier protein + CO2  (cytosol)
   Genes: EC2741950_RS07470 and EC2741950_RS07490
   MetaNetX MNXR47571

66. 10-methyl-3-oxo-undecanoyl-ACPNADP+ oxidoreductase, EC 1.1.1.100
   10-methyl-3-oxo-undecanoyl-ACP + H+ + NADPH ⇌ 10-methyl-3-hydroxy-undecanoyl-ACP + NADP+  (cytosol)
   Genes: EC2741950_RS25620 or EC2741950_RS07480 or EC2741950_RS24395
   MetaNetX MNXR27696

67. 3-hydroxyacyl-CoA dehydratase (3-hydroxyisobutyryl-CoA), EC 4.2.1.17
   2-Methylprop-2-enoyl-CoA + H2O → (S)-3-Hydroxyisobutyryl-CoA  (cytosol)
   Genes: WP_001398284.1 or EC2741950_RS14540 or EC2741950_RS22525
   MetaNetX MNXR32870

68. 3-hydroxyacyl-CoA ((R)-3-hydroxybutanoyl-CoA), EC 4.2.1.55
   (R)-3-hydroxybutanoyl-CoA(4-) ⇌ crotonoyl-CoA(4-) + H2O  (cytosol)
   Genes: EC2741950_RS24375
   MetaNetX MNXR154

69. 3-hydroxyacyl-CoA dehydratase (3-hydroxybutanoyl-CoA), EC 4.2.1.17
   (S)-3-hydroxybutanoyl-CoA(4-) ⇌ crotonoyl-CoA(4-) + H2O  (cytosol)
   Genes: WP_001398284.1 or EC2741950_RS14540 or EC2741950_RS22525
   MetaNetX MNXR1863

70. 2-Methylprop-2-enoyl-CoA (2-Methylbut-2-enoyl-CoA), EC 4.2.1.17
   2-methylcrotonoyl-CoA(4-) + H2O ⇌ (2S,3S)-3-hydroxy-2-methylbutanoyl-CoA(4-)  (cytosol)
   Genes: WP_001398284.1 or EC2741950_RS14540 or EC2741950_RS22525
   MetaNetX MNXR1873

71. 3-hydroxyacyl-CoA dehydrogenase (2-Methylacetoacetyl-CoA), EC 1.1.1.35
   (2S,3S)-3-hydroxy-2-methylbutanoyl-CoA(4-) + NAD+ ⇌ 2-methylacetoacetyl-CoA(4-) + H+ + NADH  (cytosol)
   Genes: (unknown gene and (EC2741950_RS14540 or EC2741950_RS22525)) or (EC2741950_RS14540 or EC2741950_RS22525)
   MetaNetX MNXR2909

72. Fatty-Acid- Coenzyme A Ligase (Tetradecanoate), EC 6.2.1.3
   ATP + CoA + tetradecanoate (n-C14:0) → AMP + Diphosphate + Tetradecanoyl-CoA (n-C14:0CoA)  (cytosol)
   Genes: EC2741950_RS11655 or WP_001295492.1

73. C160 Fatty Acid Activation, EC 6.2.1.3
   ATP + CoA + Hexadecanoate (n-C16:0) → AMP + Palmitoyl-CoA (n-C16:0CoA) + Diphosphate  (cytosol)
   Genes: EC2741950_RS11655 or WP_001295492.1

74. Fatty-Acid- Coenzyme A Ligase (Hexadecenoate)
   ATP + CoA + Hexadecenoate (n-C16:1) ⇌ AMP + Hexadecenoyl-CoA (n-C16:1CoA) + Diphosphate  (cytosol)
   Genes: WP_001295492.1 or EC2741950_RS11655
   MetaNetX MNXR99156

75. C180 Fatty Acid Activation, EC 6.2.1.3
   ATP + CoA + octadecanoate (n-C18:0) → AMP + Diphosphate + Stearoyl-CoA (n-C18:0CoA)  (cytosol)
   Genes: EC2741950_RS11655 or WP_001295492.1

76. C181 Fatty Acid Activation, EC 6.2.1.3
   ATP + CoA + octadecenoate (n-C18:1) → AMP + Octadecenoyl-CoA (n-C18:1CoA) + Diphosphate  (cytosol)
   Genes: EC2741950_RS11655 or WP_001295492.1

77. fatty-acid--CoA ligase (ANTEISO15), EC 6.2.1.3
   ATP + CoA + Fatty acid (Anteiso-C15:0) ⇌ fa4coa,Anteiso-C15:0 CoA Anteisopentadecanoyl-CoA + AMP + Diphosphate  (cytosol)
   Genes: WP_001295492.1 or EC2741950_RS11655
   MetaNetX MNXR27602

78. fatty-acid--CoA ligase (ANTEISO17), EC 6.2.1.3
   ATP + CoA + Fatty acid (Anteiso-C17:0) ⇌ fa12coa,Anteiso-C17:0 CoA Anteisoheptadecanoyl-CoA + AMP + Diphosphate  (cytosol)
   Genes: EC2741950_RS11655 or WP_001295492.1
   MetaNetX MNXR27605

79. fatty-acid--CoA ligase (ISO14), EC 6.2.1.3
   ATP + CoA + Fatty acid (Iso-C14:0) ⇌ AMP + fa1coa,Iso-C14:0 CoA Isotetradecanoyl-CoA + Diphosphate  (cytosol)
   Genes: WP_001295492.1 or EC2741950_RS11655
   MetaNetX MNXR27601

80. fatty-acid--CoA ligase (ISO15), EC 6.2.1.3
   ATP + CoA + Fatty acid (Iso-C15:0) ⇌ AMP + fa3coa,Iso-C15:0 CoA Isopentadecanoyl-CoA + Diphosphate  (cytosol)
   Genes: WP_001295492.1 or EC2741950_RS11655
   MetaNetX MNXR27603

81. fatty-acid--CoA ligase (ISO16), EC 6.2.1.3
   ATP + CoA + Fatty acid (iso-C16:0) ⇌ AMP + fa6coa,Iso-C16:0 CoA Isohexadecanoyl-CoA + Diphosphate  (cytosol)
   Genes: EC2741950_RS11655 or WP_001295492.1
   MetaNetX MNXR27604

82. fatty-acid--CoA ligase (ISO17), EC 6.2.1.3
   ATP + CoA + Fatty acid (Iso-C17:0) ⇌ AMP + fa11coa, Iso-C17:0 CoA Isoheptadecanoyl-CoA + Diphosphate  (cytosol)
   Genes: WP_001295492.1 or EC2741950_RS11655
   MetaNetX MNXR27606

83. 3-hydroxyacyl-CoA dehydrogenase (acetoacetyl-CoA), EC 1.1.1.35
   Acetoacetyl-CoA + H+ + NADH ⇌ (S)-3-hydroxybutanoyl-CoA(4-) + NAD+  (cytosol)
   Genes: ((EC2741950_RS22525 or EC2741950_RS14540) and unknown gene) or (EC2741950_RS14540 or EC2741950_RS22525)
   MetaNetX MNXR2899

84. 3-hydroxyacyl-CoA dehydrogenase (3-oxohexanoyl-CoA), EC 1.1.1.35
   3-Oxohexanoyl-CoA + H+ + NADH ⇌ (S)-3-Hydroxyhexanoyl-CoA + NAD+  (cytosol)
   Genes: (unknown gene and (EC2741950_RS22525 or EC2741950_RS14540)) or (EC2741950_RS22525 or EC2741950_RS14540)
   MetaNetX MNXR2901

85. 3-hydroxyacyl-CoA dehydrogenase (3-oxooctanoyl-CoA), EC 1.1.1.35
   3-Oxooctanoyl-CoA + H+ + NADH ⇌ (S)-3-Hydroxyoctanoyl-CoA + NAD+  (cytosol)
   Genes: ((EC2741950_RS22525 or EC2741950_RS14540) and unknown gene) or (EC2741950_RS14540 or EC2741950_RS22525)
   MetaNetX MNXR2902

86. 3-hydroxyacyl-CoA dehydratase (3-hydroxyoctanoyl-CoA), EC 4.2.1.17
   (S)-3-Hydroxyoctanoyl-CoA ⇌ H2O + trans-Oct-2-enoyl-CoA  (cytosol)
   Genes: EC2741950_RS22525 or EC2741950_RS14540 or WP_001398284.1
   MetaNetX MNXR1867

87. 3-hydroxyacyl-CoA dehydrogenase (3-oxodecanoyl-CoA), EC 1.1.1.35
   3-Oxodecanoyl-CoA + H+ + NADH ⇌ (S)-3-Hydroxydecanoyl-CoA + NAD+  (cytosol)
   Genes: (unknown gene and (EC2741950_RS22525 or EC2741950_RS14540)) or (EC2741950_RS14540 or EC2741950_RS22525)
   MetaNetX MNXR2903

88. 3-hydroxyacyl-CoA dehydratase (3-hydroxydecanoyl-CoA), EC 4.2.1.17
   (S)-3-Hydroxydecanoyl-CoA ⇌ trans-Dec-2-enoyl-CoA + H2O  (cytosol)
   Genes: EC2741950_RS14540 or WP_001398284.1 or EC2741950_RS22525
   MetaNetX MNXR1868

89. 3-hydroxyacyl-CoA dehydrogenase (3-oxododecanoyl-CoA), EC 1.1.1.35
   3-Oxododecanoyl-CoA + H+ + NADH ⇌ (S)-3-Hydroxydodecanoyl-CoA + NAD+  (cytosol)
   Genes: (unknown gene and (EC2741950_RS22525 or EC2741950_RS14540)) or (EC2741950_RS22525 or EC2741950_RS14540)
   MetaNetX MNXR2904

90. 3-hydroxyacyl-CoA dehydratase (3-hydroxydodecanoyl-CoA), EC 4.2.1.17
   (S)-3-Hydroxydodecanoyl-CoA ⇌ trans-Dodec-2-enoyl-CoA + H2O  (cytosol)
   Genes: EC2741950_RS14540 or WP_001398284.1 or EC2741950_RS22525
   MetaNetX MNXR1869

91. 3-hydroxyacyl-CoA dehydrogenase (3-oxotetradecanoyl-CoA), EC 1.1.1.35
   3-Oxotetradecanoyl-CoA + H+ + NADH ⇌ (S)-3-Hydroxytetradecanoyl-CoA + NAD+  (cytosol)
   Genes: (unknown gene and (EC2741950_RS14540 or EC2741950_RS22525)) or (EC2741950_RS14540 or EC2741950_RS22525)
   MetaNetX MNXR2905

92. 3-hydroxyacyl-CoA dehydratase (3-hydroxytetradecanoyl-CoA), EC 4.2.1.17
   (S)-3-Hydroxytetradecanoyl-CoA ⇌ H2O + trans-Tetradec-2-enoyl-CoA  (cytosol)
   Genes: EC2741950_RS22525 or WP_001398284.1 or EC2741950_RS14540
   MetaNetX MNXR1870

93. 3-hydroxyacyl-CoA dehydrogenase (3-oxohexadecanoyl-CoA), EC 1.1.1.35
   3-oxopalmitoyl-CoA(4-) + H+ + NADH ⇌ (S)-3-Hydroxyhexadecanoyl-CoA + NAD+  (cytosol)
   Genes: ((EC2741950_RS14540 or EC2741950_RS22525) and unknown gene) or (EC2741950_RS14540 or EC2741950_RS22525)
   MetaNetX MNXR2906

94. 3-hydroxyacyl-CoA dehydratase (3-hydroxyhexadecanoyl-CoA), EC 4.2.1.17
   (S)-3-Hydroxyhexadecanoyl-CoA ⇌ H2O + trans-Hexadec-2-enoyl-CoA  (cytosol)
   Genes: EC2741950_RS22525 or EC2741950_RS14540 or WP_001398284.1
   MetaNetX MNXR1871

95. 3-hydroxyadipyl-CoA dehydrogenase (NADH), EC 1.1.1.35
   (3S)-3-Hydroxyadipyl-CoA + NAD+ → H+ + NADH + 3-Oxoadipyl-CoA  (cytosol)
   Genes: (unknown gene and (EC2741950_RS14540 or EC2741950_RS22525)) or (EC2741950_RS22525 or EC2741950_RS14540)
   MetaNetX MNXR60328

96. beta-ketoacyl-ACP synthase, EC 2.3.1.41
   Acetyl-ACP + H+ + Malonyl-[acyl-carrier protein] → acyl carrier protein + Acetoacetyl-ACP + CO2  (cytosol)
   Genes: (EC2741950_RS07490 and EC2741950_RS07470) or EC2741950_RS14455
   MetaNetX MNXR83172

97. 3-oxoacyl-[acyl-carrier-protein] reductase (n-C4:0), EC 1.1.1.100
   Acetoacetyl-ACP + H+ + NADPH ⇌ (3R)-3-Hydroxyacyl-[acyl-carrier protein] + NADP+  (cytosol)
   Genes: EC2741950_RS25620 or EC2741950_RS07480 or EC2741950_RS24395
   MetaNetX MNXR74285

98. 3-hydroxyacyl-[acyl-carrier-protein] dehydratase (n-C4:0), EC 4.2.1.59
   (3R)-3-Hydroxyacyl-[acyl-carrier protein] → But-2-enoyl-[acyl-carrier protein] + H2O  (cytosol)
   MetaNetX MNXR71008

99. enoyl-[acyl-carrier-protein] reductase (NADH) (n-C4:0), EC 1.3.1.9
   But-2-enoyl-[acyl-carrier protein] + H+ + NADH → Butyryl-ACP (n-C4:0ACP) + NAD+  (cytosol)
   Genes: EC2741950_RS08820

100. 3-oxoacyl-[acyl-carrier-protein] synthase (n-C6:0), EC 2.3.1.41
   Butyryl-ACP (n-C4:0ACP) + H+ + Malonyl-[acyl-carrier protein] → 3-Oxohexanoyl-[acyl-carrier protein] + acyl carrier protein + CO2  (cytosol)
   Genes: (EC2741950_RS07490 and EC2741950_RS07470) or EC2741950_RS14455
   MetaNetX MNXR81385

101. 3-oxoacyl-[acyl-carrier-protein] reductase (n-C6:0), EC 1.1.1.100
   3-Oxohexanoyl-[acyl-carrier protein] + H+ + NADPH ⇌ (R)-3-Hydroxyhexanoyl-[acyl-carrier protein] + NADP+  (cytosol)
   Genes: EC2741950_RS24395 or EC2741950_RS07480 or EC2741950_RS25620
   MetaNetX MNXR68190

102. 3-hydroxyacyl-[acyl-carrier-protein] dehydratase (n-C6:0), EC 4.2.1.59
   (R)-3-Hydroxyhexanoyl-[acyl-carrier protein] → H2O + trans-Hex-2-enoyl-[acyl-carrier protein]  (cytosol)
   MetaNetX MNXR68177

103. enoyl-[acyl-carrier-protein] reductase (NADH) (n-C6:0), EC 1.3.1.9
   H+ + NADH + trans-Hex-2-enoyl-[acyl-carrier protein] → Hexanoyl-ACP (n-C6:0ACP) + NAD+  (cytosol)
   Genes: EC2741950_RS08820
   MetaNetX MNXR68780

104. 3-oxoacyl-[acyl-carrier-protein] synthase (n-C8:0), EC 2.3.1.41
   H+ + Hexanoyl-ACP (n-C6:0ACP) + Malonyl-[acyl-carrier protein] → 3-Oxooctanoyl-[acyl-carrier protein] + acyl carrier protein + CO2  (cytosol)
   Genes: (EC2741950_RS07490 and EC2741950_RS07470) or EC2741950_RS14455
   MetaNetX MNXR81386

105. 3-oxoacyl-[acyl-carrier-protein] reductase (n-C8:0), EC 1.1.1.100
   3-Oxooctanoyl-[acyl-carrier protein] + H+ + NADPH ⇌ (R)-3-Hydroxyoctanoyl-[acyl-carrier protein] + NADP+  (cytosol)
   Genes: EC2741950_RS07480 or EC2741950_RS24395 or EC2741950_RS25620
   MetaNetX MNXR68191

106. 3-hydroxyacyl-[acyl-carrier-protein] dehydratase (n-C8:0), EC 4.2.1.59
   (R)-3-Hydroxyoctanoyl-[acyl-carrier protein] → H2O + trans-Oct-2-enoyl-[acyl-carrier protein]  (cytosol)
   MetaNetX MNXR68178

107. enoyl-[acyl-carrier-protein] reductase (NADH) (n-C8:0), EC 1.3.1.9
   H+ + NADH + trans-Oct-2-enoyl-[acyl-carrier protein] → NAD+ + Octanoyl-ACP (n-C8:0ACP)  (cytosol)
   Genes: EC2741950_RS08820
   MetaNetX MNXR68782

108. 3-oxoacyl-[acyl-carrier-protein] synthase (n-C10:0), EC 2.3.1.41
   H+ + Malonyl-[acyl-carrier protein] + Octanoyl-ACP (n-C8:0ACP) → 3-Oxodecanoyl-[acyl-carrier protein] + acyl carrier protein + CO2  (cytosol)
   Genes: (EC2741950_RS07490 and EC2741950_RS07470) or EC2741950_RS14455
   MetaNetX MNXR81380

109. 3-oxoacyl-[acyl-carrier-protein] reductase (n-C10:0), EC 1.1.1.100
   3-Oxodecanoyl-[acyl-carrier protein] + H+ + NADPH ⇌ (R)-3-Hydroxydecanoyl-[acyl-carrier protein] + NADP+  (cytosol)
   Genes: EC2741950_RS07480 or EC2741950_RS24395 or EC2741950_RS25620
   MetaNetX MNXR68183

110. 3-hydroxyacyl-[acyl-carrier-protein] dehydratase (n-C10:0), EC 4.2.1.59
   (R)-3-Hydroxydecanoyl-[acyl-carrier protein] → H2O + trans-Dec-2-enoyl-[acyl-carrier protein]  (cytosol)
   MetaNetX MNXR68167

111. enoyl-[acyl-carrier-protein] reductase (NADH) (n-C10:0), EC 1.3.1.9
   H+ + NADH + trans-Dec-2-enoyl-[acyl-carrier protein] → Decanoyl-ACP (n-C10:0ACP) + NAD+  (cytosol)
   Genes: EC2741950_RS08820
   MetaNetX MNXR68768

112. 3-oxoacyl-[acyl-carrier-protein] synthase (n-C12:0), EC 2.3.1.41
   Decanoyl-ACP (n-C10:0ACP) + H+ + Malonyl-[acyl-carrier protein] → 3-Oxododecanoyl-[acyl-carrier protein] + acyl carrier protein + CO2  (cytosol)
   Genes: (EC2741950_RS07470 and EC2741950_RS07490) or EC2741950_RS14455
   MetaNetX MNXR81381

113. 3-oxoacyl-[acyl-carrier-protein] reductase (n-C12:0), EC 1.1.1.100
   3-Oxododecanoyl-[acyl-carrier protein] + H+ + NADPH ⇌ (R)-3-Hydroxydodecanoyl-[acyl-carrier protein] + NADP+  (cytosol)
   Genes: EC2741950_RS25620 or EC2741950_RS24395 or EC2741950_RS07480
   MetaNetX MNXR68184

114. 3-hydroxyacyl-[acyl-carrier-protein] dehydratase (n-C12:0), EC 4.2.1.59
   (R)-3-Hydroxydodecanoyl-[acyl-carrier protein] → H2O + trans-Dodec-2-enoyl-[acyl-carrier protein]  (cytosol)
   MetaNetX MNXR68168

115. enoyl-[acyl-carrier-protein] reductase (NADH) (n-C12:0), EC 1.3.1.9
   H+ + NADH + trans-Dodec-2-enoyl-[acyl-carrier protein] → Dodecanoyl-ACP (n-C12:0ACP) + NAD+  (cytosol)
   Genes: EC2741950_RS08820
   MetaNetX MNXR68770

116. 3-oxoacyl-[acyl-carrier-protein] synthase (n-C14:0), EC 2.3.1.41
   Dodecanoyl-ACP (n-C12:0ACP) + H+ + Malonyl-[acyl-carrier protein] → 3-Oxotetradecanoyl-[acyl-carrier protein] + acyl carrier protein + CO2  (cytosol)
   Genes: (EC2741950_RS07490 and EC2741950_RS07470) or EC2741950_RS14455
   MetaNetX MNXR81382

117. 3-oxoacyl-[acyl-carrier-protein] reductase (n-C14:0), EC 1.1.1.100
   3-Oxotetradecanoyl-[acyl-carrier protein] + H+ + NADPH ⇌ (R)-3-Hydroxytetradecanoyl-[acyl-carrier protein] + NADP+  (cytosol)
   Genes: EC2741950_RS07480 or EC2741950_RS24395 or EC2741950_RS25620
   MetaNetX MNXR68185

118. 3-hydroxyacyl-[acyl-carrier-protein] dehydratase (n-C14:0), EC 4.2.1.59
   (R)-3-Hydroxytetradecanoyl-[acyl-carrier protein] → H2O + trans-Tetradec-2-enoyl-[acyl-carrier protein]  (cytosol)
   MetaNetX MNXR68170

119. enoyl-[acyl-carrier-protein] reductase (NADH) (n-C14:0), EC 1.3.1.9
   H+ + NADH + trans-Tetradec-2-enoyl-[acyl-carrier protein] → Myristoyl-ACP (n-C14:0ACP) + NAD+  (cytosol)
   Genes: EC2741950_RS08820
   MetaNetX MNXR68773

120. 3-oxoacyl-[acyl-carrier-protein] synthase (n-C16:0), EC 2.3.1.41
   H+ + Malonyl-[acyl-carrier protein] + Myristoyl-ACP (n-C14:0ACP) → 3-Oxohexadecanoyl-[acyl-carrier protein] + acyl carrier protein + CO2  (cytosol)
   Genes: (EC2741950_RS07490 and EC2741950_RS07470) or EC2741950_RS14455
   MetaNetX MNXR81383

121. 3-oxoacyl-[acyl-carrier-protein] reductase (n-C16:0), EC 1.1.1.100
   3-Oxohexadecanoyl-[acyl-carrier protein] + H+ + NADPH ⇌ R-3-hydroxypalmitoyl-[acyl-carrier protein] + NADP+  (cytosol)
   Genes: EC2741950_RS07480 or EC2741950_RS24395 or EC2741950_RS25620
   MetaNetX MNXR68186

122. 3-hydroxyacyl-[acyl-carrier-protein] dehydratase (n-C16:0), EC 4.2.1.59
   R-3-hydroxypalmitoyl-[acyl-carrier protein] → H2O + trans-Hexadec-2-enoyl-[acyl-carrier protein]  (cytosol)
   MetaNetX MNXR68172

123. enoyl-[acyl-carrier-protein] reductase (NADH) (n-C16:0), EC 1.3.1.9
   H+ + NADH + trans-Hexadec-2-enoyl-[acyl-carrier protein] → NAD+ + Palmitoyl-ACP (n-C16:0ACP)  (cytosol)
   Genes: EC2741950_RS08820
   MetaNetX MNXR74372

124. 3-oxoacyl-[acyl-carrier-protein] synthase (n-C18:0), EC 2.3.1.41
   H+ + Malonyl-[acyl-carrier protein] + Palmitoyl-ACP (n-C16:0ACP) → 3-Oxooctadecanoyl-[acyl-carrier protein] + acyl carrier protein + CO2  (cytosol)
   Genes: EC2741950_RS07470 and EC2741950_RS07490
   MetaNetX MNXR79893

125. 3-oxoacyl-[acyl-carrier-protein] reductase (n-C18:0), EC 1.1.1.100
   3-Oxooctadecanoyl-[acyl-carrier protein] + H+ + NADPH ⇌ (R)-3-Hydroxyoctadecanoyl-[acyl-carrier protein] + NADP+  (cytosol)
   Genes: EC2741950_RS24395 or EC2741950_RS07480 or EC2741950_RS25620
   MetaNetX MNXR27735

126. 3-hydroxyacyl-[acyl-carrier-protein] dehydratase (n-C18:0), EC 4.2.1.59
   (R)-3-Hydroxyoctadecanoyl-[acyl-carrier protein] → H2O + trans-octadec-2-enoyl-[acyl-carrier protein]  (cytosol)
   MetaNetX MNXR27736

127. enoyl-[acyl-carrier-protein] reductase (NADH) (n-C18:0), EC 1.3.1.9
   H+ + NADH + trans-octadec-2-enoyl-[acyl-carrier protein] → NAD+ + Octadecanoyl-ACP (n-C18:0ACP)  (cytosol)
   Genes: EC2741950_RS08820
   MetaNetX MNXR27738

128. Palmitoyl Coenzyme A Hydrolase
   docosanoylcoa + H2O ⇌ CoA + Behenic acid + H+  (cytosol)
   Genes: EC2741950_RS13570 or EC2741950_RS03575
   MetaNetX MNXR103463

129. Palmitoyl Coenzyme A Hydrolase, EC 3.1.2.2
   H2O + tetracosanoyl-CoA (n-C24:0CoA) ⇌ CoA + H+ + lignocerate  (cytosol)
   Genes: EC2741950_RS03575 or EC2741950_RS13570

130. RE3237
   H2O + nervonyl coenzyme A ⇌ CoA + H+ + nervonate  (cytosol)
   Genes: EC2741950_RS13570 or EC2741950_RS03575
   MetaNetX MNXR103843

131. RE3238
   11-cis-eicosenoyl-CoA + H2O ⇌ Eicosenoic acid + CoA + H+  (cytosol)
   Genes: EC2741950_RS13570 or EC2741950_RS03575
   MetaNetX MNXR103844

132. RE3239
   cis-13-docosenoyl-CoA + H2O ⇌ CoA + docosenoic acid (C22:1) + H+  (cytosol)
   Genes: EC2741950_RS13570 or EC2741950_RS03575
   MetaNetX MNXR103845